AGORA2 Enterococcus faecium E1630: Reactions with no subsystem
Organism: Enterococcus faecium E1630
6 reactions and 6 genes.

reaction | equation | compartment | EC | gene rule | PMID
ATPS4: ATP synthase (four protons for one ATP) | ADP [cytosol] + 4 proton [extracellular space] + hydrogenphosphate [cytosol] → ATP [cytosol] + Water [cytosol] + 3 proton [cytosol] | several | 3.6.3.14 | OIU_RS08605 and unknown gene and OIU_RS08590 and OIU_RS08585 and unknown gene and OIU_RS08600 and unknown gene and OIU_RS08595 and unknown gene | -
FRDO: frdo | Reduced ferredoxin + Nicotinamide adenine dinucleotide phosphate → Oxidized ferredoxin + proton + Nicotinamide adenine dinucleotide phosphate - reduced | cytosol | 1.18.1.2 | - | -
NADH10: NADH dehydrogenase (menaquinone-8 & 0 protons) | proton + Menaquinone 8 + Nicotinamide adenine dinucleotide - reduced → Menaquinol 8 + Nicotinamide adenine dinucleotide | cytosol | 1.6.5.3 | OIU_RS16955 | -
NADH5: NADH dehydrogenase (ubiquinone-8 ) | proton + Nicotinamide adenine dinucleotide - reduced + Ubiquinone-8 → Nicotinamide adenine dinucleotide + Ubiquinol-8 | cytosol | 1.6.5.3 | OIU_RS16955 | -
NADH9: NADH dehydrogenase (demethylmenaquinone-8 & 0 protons) | 2-Demethylmenaquinone 8 + proton + Nicotinamide adenine dinucleotide - reduced → 2-Demethylmenaquinol 8 + Nicotinamide adenine dinucleotide | cytosol | 1.6.5.3 | OIU_RS16955 | -
bio1 | 0.0079397 10-Formyltetrahydrofolate + 0.0079397 2-Demethylmenaquinone 8 + 0.0079397 5-Methyltetrahydrofolate + 0.0079397 acyl carrier protein + 0.0018061 Peptidoglycan polymer (n subunits) + 0.0079397 Adenosylcobalamin + 0.0018061 Anteisoheptadecanoyllipoteichoic acid (n=24), linked, unsubstituted + 0.0018061 Anteisoheptadecanoyllipoteichoic acid (n=24), linked, N-acetyl-D-glucosamine + 0.0018061 Anteisoheptadecanoyllipoteichoic acid (n=24), linked, D-alanine substituted + 0.0018061 Anteisoheptadecanoyllipoteichoic acid (n=24), linked, glucose substituted + 0.26756 L-alanine + 0.0079397 S-Adenosyl-L-methionine + 0.1934 L-arginine + 0.14833 L-asparagine + 0.14833 L-aspartate + 41.2914 ATP + 0.0079397 calcium(2+) + 0.0079397 Chloride + 0.0085871 cardiolipin (tetraoctadecanoyl, n-C18:0) + 0.0085871 cardiolipin (14-methyl-hexadecanoyl, anteiso-C17) + 0.0085871 cardiolipin (15-methyl-hexadecanoyl, iso-C17) + 0.0079397 Coenzyme A + 0.0079397 Co2+ + 0.026124 CTP + 0.0079397 Cu2+ + 0.056954 L-cysteine + 0.016341 dATP + 0.010535 dCTP + 0.010535 dGTP + DNA replication + 0.016341 dTTP + 0.0079397 Flavin adenine dinucleotide oxidized + 0.0079397 Fe2+ + 0.0079397 Fe3+ + 0.261 L-glutamine + 0.261 L-glutamate + 0.40933 Glycine + 0.0018061 glycerol teichoic acid (n=45), linked, unsubstituted + 0.0018061 glycerol teichoic acid (n=45), linked, D-ala substituted + 0.0018061 glycerol teichoic acid (n=45), linked, glucose substituted + 0.0079397 Reduced glutathione + 0.042403 GTP + 41.257 proton + 0.081948 L-histidine + 0.0018061 Isoheptadecanoyllipoteichoic acid (n=24), linked, unsubstituted + 0.0018061 Isoheptadecanoyllipoteichoic acid (n=24), linked, N-acetyl-D-glucosamine + 0.0018061 Isoheptadecanoyllipoteichoic acid (n=24), linked, D-alanine substituted + 0.0018061 Isoheptadecanoyllipoteichoic acid (n=24), linked, glucose substituted + 0.27043 L-isoleucine + 0.0079397 potassium + 0.34746 L-leucine + 0.3237 L-lysine + 0.1135 L-methionine + 0.0079397 magnesium + 0.0079397 Mn2+ + 0.0079397 Menaquinone 8 + 0.0079397 Nicotinamide adenine dinucleotide + 0.0079397 Nicotinamide adenine dinucleotide phosphate + 0.0085871 phosphatidylethanolamine (dioctadecanoyl, n-C18:0) + 0.0085871 Phosphatidylethanolamine (14-methyl-hexadecanoyl, anteiso-C17) + 0.0085871 Phosphatidylethanolamine (15-methyl-hexadecanoyl, iso-C17) + 0.0085871 Phosphatidylglycerol (dioctadecanoyl, n-C18:0) + 0.0085871 Phosphatidylglycerol (14-methyl-hexadecanoyl, anteiso-C17) + 0.0085871 Phosphatidylglycerol (15-methyl-hexadecanoyl, iso-C17) + 0.17619 L-phenylalanine + 0.0079397 Protoheme + 0.16103 L-proline + Protein biosynthesis + 0.0079397 Putrescine + 0.0079397 Pyridoxal 5-phosphate + 0.0079397 Ubiquinone-8 + 0.0079397 Riboflavin + RNA transcription + 0.21675 L-serine + 0.0079397 Siroheme + 0.0079397 sulfate + 0.0079397 Spermidine + 0.0018061 Stearoyllipoteichoic acid (n=24), linked, unsubstituted + 0.0018061 Stearoyllipoteichoic acid (n=24), linked, N-acetyl-D-glucosamine + 0.0018061 Stearoyllipoteichoic acid (n=24), linked, D-alanine substituted + 0.0018061 Stearoyllipoteichoic acid (n=24), linked, glucose substituted + 0.0018061 minor teichoic acid (acetylgalactosamine glucose phosphate, n=30) + 0.0079397 5,6,7,8-Tetrahydrofolate + 0.0079397 Thiamine diphosphate + 0.18684 L-threonine + 0.054496 L-tryptophan + 0.11104 L-tyrosine + 0.0018061 Undecaprenyl diphosphate + 0.028225 UTP + 0.30772 L-valine + 0.0079397 Zinc → 0.0072242 Peptidoglycan polymer (n-1 subunits) + 41.257 ADP + 0.0079397 apoprotein + Produced biomass + 0.0079397 Cobinamide + 0.0079397 5,6-Dimethylbenzimidazole + 45.354 Water + 41.2491 hydrogenphosphate + 0.1849 Diphosphate | cytosol | - | - | -

Genes: OIU_RS08605, OIU_RS08590, OIU_RS08585, OIU_RS08600, OIU_RS08595, OIU_RS16955